One subsystem of AGORA2 Escherichia coli O104 H4 str Ec12 0465, a genome-scale metabolic model of Escherichia coli O104 H4 str Ec12 0465, version 2.01: 205 reactions and 76 genes (part 2 of 2).

104. anteisoheptadecanoyl-phosphatidylserine decarboxylase, EC 4.1.1.65
   H+ + Phosphatidylserine (14-methyl-hexadecanoyl, anteiso-C17) → CO2 + Phosphatidylethanolamine (14-methyl-hexadecanoyl, anteiso-C17)  (cytosol)
   Genes: AK820_RS00315

105. isotetradecanoyl-glycerol-3-phosphate O-acyltransferase, EC 2.3.1.15
   Glycerol 3-phosphate + H+ + fa1coa,Iso-C14:0 CoA Isotetradecanoyl-CoA → 1-isotetradecanoyl-sn-glycerol 3-phosphate (12-methyl-tridecanoyl, iso-C14) + CoA  (cytosol)
   Genes: (AK820_RS25610 or WP_001272796.1) or (AK820_RS08340 and AK820_RS19975)

106. isotetradecanoyl-1-acylglycerol-3-phosphate O-acyltransferase, EC 2.3.1.51
   1-isotetradecanoyl-sn-glycerol 3-phosphate (12-methyl-tridecanoyl, iso-C14) + fa1coa,Iso-C14:0 CoA Isotetradecanoyl-CoA → CoA + H+ + 1,2-diisotetradecanoyl-sn-glycerol 3-phosphate (12-methyl-tridecanoyl, iso-C14)  (cytosol)
   Genes: AK820_RS19775 or WP_000965703.1

107. isotetradecanoyl-phosphatidate cytidylyltransferase, EC 2.7.7.41
   CTP + H+ + 1,2-diisotetradecanoyl-sn-glycerol 3-phosphate (12-methyl-tridecanoyl, iso-C14) → CDP-1,2-diisotetradecanoylglycerol (12-methyl-tridecanoyl, iso-C14) + Diphosphate  (cytosol)
   Genes: AK820_RS10115 or WP_000922446.1 or AK820_RS02570

108. isotetradecanoyl-CDPdiacylglycerolsn-glycerol-3-phosphate 3-phosphatidyltransferase, EC 2.7.8.5
   CDP-1,2-diisotetradecanoylglycerol (12-methyl-tridecanoyl, iso-C14) + Glycerol 3-phosphate → CMP + H+ + Phosphatidylglycerophosphate (12-methyltridecanoyl, iso-C14)  (cytosol)
   Genes: WP_001160187.1 or AK820_RS10110 or AK820_RS13540

109. isotetradecanoyl-Phosphatidylglycerophosphate phosphohydrolase, EC 3.1.3.27
   H2O + Phosphatidylglycerophosphate (12-methyltridecanoyl, iso-C14) → Phosphatidylglycerol (12-methyltridecanoyl, iso-C14) + phosphate  (cytosol)
   Genes: (AK820_RS03825 or WP_000154044.1) or (WP_001256538.1 or AK820_RS09600)

110. isotetradecanoyl-CDPdiacylglycerol-serine O-phosphatidyltransferase, EC 2.7.8.8
   CDP-1,2-diisotetradecanoylglycerol (12-methyl-tridecanoyl, iso-C14) + L-serine → CMP + H+ + Phosphatidylserine (12-methyl-tridecanoyl, iso-C14)  (cytosol)
   Genes: AK820_RS17080

111. isotetradecanoyl-phosphatidylserine decarboxylase, EC 4.1.1.65
   H+ + Phosphatidylserine (12-methyl-tridecanoyl, iso-C14) → CO2 + Phosphatidylethanolamine (12-methyl-tridecanoyl, iso-C14)  (cytosol)
   Genes: AK820_RS00315

112. isopentadecanoyl-glycerol-3-phosphate O-acyltransferase, EC 2.3.1.15
   Glycerol 3-phosphate + H+ + fa3coa,Iso-C15:0 CoA Isopentadecanoyl-CoA → 1-isopentadecanoyl-sn-glycerol 3-phosphate (13-methyl-tetradecanoyl, iso-C15) + CoA  (cytosol)
   Genes: (AK820_RS25610 or WP_001272796.1) or (AK820_RS19975 and AK820_RS08340)

113. isopentadecanoyl-1-acylglycerol-3-phosphate O-acyltransferase, EC 2.3.1.51
   1-isopentadecanoyl-sn-glycerol 3-phosphate (13-methyl-tetradecanoyl, iso-C15) + fa3coa,Iso-C15:0 CoA Isopentadecanoyl-CoA → CoA + H+ + 1,2-diisopentadecanoyl-sn-glycerol 3-phosphate (13-methyl-tetradecanoyl, iso-C15)  (cytosol)
   Genes: AK820_RS19775 or WP_000965703.1

114. isopentadecanoyl-phosphatidate cytidylyltransferase, EC 2.7.7.41
   CTP + H+ + 1,2-diisopentadecanoyl-sn-glycerol 3-phosphate (13-methyl-tetradecanoyl, iso-C15) → CDP-1,2-diisopentadecanoylglycerol (13-methyl-tetradecanoyl, iso-C15) + Diphosphate  (cytosol)
   Genes: AK820_RS10115 or AK820_RS02570 or WP_000922446.1

115. isopentadecanoyl-CDPdiacylglycerolsn-glycerol-3-phosphate 3-phosphatidyltransferase, EC 2.7.8.5
   CDP-1,2-diisopentadecanoylglycerol (13-methyl-tetradecanoyl, iso-C15) + Glycerol 3-phosphate → CMP + H+ + Phosphatidylglycerophosphate (13-methyltetradecanoyl, iso-C15)  (cytosol)
   Genes: AK820_RS13540 or AK820_RS10110 or WP_001160187.1

116. isopentadecanoyl-Phosphatidylglycerophosphate phosphohydrolase, EC 3.1.3.27
   H2O + Phosphatidylglycerophosphate (13-methyltetradecanoyl, iso-C15) → Phosphatidylglycerol (13-methyltetradecanoyl, iso-C15) + phosphate  (cytosol)
   Genes: (AK820_RS03825 or WP_000154044.1) or (AK820_RS09600 or WP_001256538.1)

117. isopentadecanoyl-CDPdiacylglycerol-serine O-phosphatidyltransferase, EC 2.7.8.8
   CDP-1,2-diisopentadecanoylglycerol (13-methyl-tetradecanoyl, iso-C15) + L-serine → CMP + H+ + Phosphatidylserine (13-methyl-tetradecanoyl, iso-C15)  (cytosol)
   Genes: AK820_RS17080

118. isopentadecanoyl-phosphatidylserine decarboxylase, EC 4.1.1.65
   H+ + Phosphatidylserine (13-methyl-tetradecanoyl, iso-C15) → CO2 + Phosphatidylethanolamine (13-methyl-tetradecanoyl, iso-C15)  (cytosol)
   Genes: AK820_RS00315

119. isohexadecanoyl-glycerol-3-phosphate O-acyltransferase, EC 2.3.1.15
   Glycerol 3-phosphate + H+ + fa6coa,Iso-C16:0 CoA Isohexadecanoyl-CoA → 1-isohexadecanoyl-sn-glycerol 3-phosphate (14-methyl-pentadecanoyl, iso-C16) + CoA  (cytosol)
   Genes: (WP_001272796.1 or AK820_RS25610) or (AK820_RS19975 and AK820_RS08340)

120. isohexadecanoyl-1-acylglycerol-3-phosphate O-acyltransferase, EC 2.3.1.51
   1-isohexadecanoyl-sn-glycerol 3-phosphate (14-methyl-pentadecanoyl, iso-C16) + fa6coa,Iso-C16:0 CoA Isohexadecanoyl-CoA → CoA + H+ + 1,2-diisohexadecanoyl-sn-glycerol 3-phosphate (14-methyl-pentadecanoyl, iso-C16)  (cytosol)
   Genes: WP_000965703.1 or AK820_RS19775

121. isohexadecanoyl-phosphatidate cytidylyltransferase, EC 2.7.7.41
   CTP + H+ + 1,2-diisohexadecanoyl-sn-glycerol 3-phosphate (14-methyl-pentadecanoyl, iso-C16) → CDP-1,2-diisohexadecanoylglycerol (14-methyl-pentadecanoyl, iso-C16) + Diphosphate  (cytosol)
   Genes: AK820_RS02570 or WP_000922446.1 or AK820_RS10115

122. isohexadecanoyl-CDPdiacylglycerolsn-glycerol-3-phosphate 3-phosphatidyltransferase, EC 2.7.8.5
   CDP-1,2-diisohexadecanoylglycerol (14-methyl-pentadecanoyl, iso-C16) + Glycerol 3-phosphate → CMP + H+ + Phosphatidylglycerophosphate (14-methylpentadecanoyl, iso-C16)  (cytosol)
   Genes: WP_001160187.1 or AK820_RS13540 or AK820_RS10110

123. isohexadecanoyl-Phosphatidylglycerophosphate phosphohydrolase, EC 3.1.3.27
   H2O + Phosphatidylglycerophosphate (14-methylpentadecanoyl, iso-C16) → Phosphatidylglycerol (14-methylpentadecanoyl, iso-C16) + phosphate  (cytosol)
   Genes: (AK820_RS03825 or WP_000154044.1) or (WP_001256538.1 or AK820_RS09600)

124. isohexadecanoyl-CDPdiacylglycerol-serine O-phosphatidyltransferase, EC 2.7.8.8
   CDP-1,2-diisohexadecanoylglycerol (14-methyl-pentadecanoyl, iso-C16) + L-serine → CMP + H+ + Phosphatidylserine (14-methyl-pentadecanoyl, iso-C16)  (cytosol)
   Genes: AK820_RS17080

125. isohexadecanoyl-phosphatidylserine decarboxylase, EC 4.1.1.65
   H+ + Phosphatidylserine (14-methyl-pentadecanoyl, iso-C16) → CO2 + Phosphatidylethanolamine (14-methyl-pentadecanoyl, iso-C16)  (cytosol)
   Genes: AK820_RS00315

126. isoheptadecanoyl-glycerol-3-phosphate O-acyltransferase, EC 2.3.1.15
   Glycerol 3-phosphate + fa11coa, Iso-C17:0 CoA Isoheptadecanoyl-CoA → 1-isoheptadecanoyl-sn-glycerol 3-phosphate (15-methyl-hexadecanoyl, iso-C17) + CoA  (cytosol)
   Genes: (WP_001272796.1 or AK820_RS25610) or (AK820_RS19975 and AK820_RS08340)

127. isoheptadecanoyl-1-acylglycerol-3-phosphate O-acyltransferase, EC 2.3.1.51
   1-isoheptadecanoyl-sn-glycerol 3-phosphate (15-methyl-hexadecanoyl, iso-C17) + fa11coa, Iso-C17:0 CoA Isoheptadecanoyl-CoA → CoA + 1,2-diisoheptadecanoyl-sn-glycerol 3-phosphate (15-methyl-hexadecanoyl, iso-C17)  (cytosol)
   Genes: WP_000965703.1 or AK820_RS19775

128. isoheptadecanoyl-phosphatidate cytidylyltransferase, EC 2.7.7.41
   CTP + H+ + 1,2-diisoheptadecanoyl-sn-glycerol 3-phosphate (15-methyl-hexadecanoyl, iso-C17) → CDP-1,2-diisoheptadecanoylglycerol (15-methyl-hexadecanoyl, iso-C17) + Diphosphate  (cytosol)
   Genes: AK820_RS10115 or WP_000922446.1 or AK820_RS02570

129. isoheptadecanoyl-CDPdiacylglycerolsn-glycerol-3-phosphate 3-phosphatidyltransferase, EC 2.7.8.5
   CDP-1,2-diisoheptadecanoylglycerol (15-methyl-hexadecanoyl, iso-C17) + Glycerol 3-phosphate → CMP + H+ + Phosphatidylglycerophosphate (15-methyl-hexadecanoyl, iso-C17)  (cytosol)
   Genes: AK820_RS13540 or AK820_RS10110 or WP_001160187.1

130. isoheptadecanoyl-Phosphatidylglycerophosphate phosphohydrolase, EC 3.1.3.27
   H2O + Phosphatidylglycerophosphate (15-methyl-hexadecanoyl, iso-C17) → Phosphatidylglycerol (15-methyl-hexadecanoyl, iso-C17) + phosphate  (cytosol)
   Genes: (AK820_RS03825 or WP_000154044.1) or (AK820_RS09600 or WP_001256538.1)

131. isoheptadecanoyl-CDPdiacylglycerol-serine O-phosphatidyltransferase, EC 2.7.8.8
   CDP-1,2-diisoheptadecanoylglycerol (15-methyl-hexadecanoyl, iso-C17) + L-serine → CMP + H+ + Phosphatidylserine (15-methyl-hexadecanoyl, iso-C17)  (cytosol)
   Genes: AK820_RS17080

132. isoheptadecanoyl-phosphatidylserine decarboxylase, EC 4.1.1.65
   H+ + Phosphatidylserine (15-methyl-hexadecanoyl, iso-C17) → CO2 + Phosphatidylethanolamine (15-methyl-hexadecanoyl, iso-C17)  (cytosol)
   Genes: AK820_RS00315

133. Glycerol-3-Phosphate Dehydrogenase (NAD), EC 1.1.1.94
   Glycerol 3-phosphate + NAD+ ⇌ Dihydroxyacetone phosphate + H+ + NADH  (cytosol)
   Genes: AK820_RS22955 or AK820_RS22955

134. Alkaline Phosphatase, EC 3.1.3.1
   Dihydroxyacetone phosphate + H2O → glycerone + phosphate  (cytosol)
   Genes: AK820_RS03645 or WP_001351506.1

135. Acyl-CoA:glycerone-phosphate O-acyltransferase
   Acyl coenzyme A + Dihydroxyacetone phosphate ⇌ 1-acylglycerone 3-phosphate(2-) + CoA + H+  (cytosol)
   Genes: AK820_RS25435 or WP_001122789.1

136. glycerol-3-phosphate dehydrogenase (NADP), EC 1.1.1.94
   Glycerol 3-phosphate + NADP+ → Dihydroxyacetone phosphate + H+ + NADPH  (cytosol)
   Genes: AK820_RS22955 or AK820_RS22955

137. glycerol-3-phosphate dehydrogenase (ubiquinone-8), EC 1.1.99.5
   Glycerol 3-phosphate + Ubiquinone-8 → Dihydroxyacetone phosphate + Ubiquinol-8  (cytosol)
   Genes: WP_000448139.1

138. glycerol-3-phosphate dehydrogenase (menaquinone-8), EC 1.1.99.5
   Glycerol 3-phosphate + Menaquinone 8 → Dihydroxyacetone phosphate + Menaquinol 8  (cytosol)
   Genes: AK820_RS21775 or ((AK820_RS15450 or WP_001209921.1) and (WP_000857257.1 or AK820_RS15445))

139. glycerol-3-phosphate dehydrogenase (demethylmenaquinone-8), EC 1.1.99.5
   2-Demethylmenaquinone 8 + Glycerol 3-phosphate → 2-Demethylmenaquinol 8 + Dihydroxyacetone phosphate  (cytosol)
   Genes: AK820_RS21775 or ((WP_000857257.1 or AK820_RS15445) and (AK820_RS15450 or WP_001209921.1))

140. glycerol 3 phosphate dehydrogenase FAD irreversible
   FAD + Glycerol 3-phosphate → Dihydroxyacetone phosphate + FADH2  (cytosol)
   Genes: (AK820_RS15450 or WP_001209921.1) or AK820_RS21775 or (WP_000857257.1 or AK820_RS15445) or WP_000448139.1

141. Glycerol:NADP+ Oxidoreductase, EC 1.1.1.72
   Glycerol + NADP+ ⇌ D-Glyceraldehyde + H+ + NADPH  (cytosol)
   Genes: WP_001058807.1

142. Phosphatidylserine syntase (n-C14:0), EC 2.7.8.8
   CDP-1,2-ditetradecanoylglycerol + L-serine → CMP + H+ + phosphatidylserine (ditetradecanoyl, n-C14:0)  (cytosol)
   Genes: AK820_RS17080

143. Phosphatidylserine decarboxylase (n-C14:0), EC 4.1.1.65
   H+ + phosphatidylserine (ditetradecanoyl, n-C14:0) → CO2 + phosphatidylethanolamine (ditetradecanoyl, n-C14:0)  (cytosol)
   Genes: AK820_RS00315

144. N-Acyl-L-amino-acid amidohydrolase
   N-Acyl-L-amino acid + H2O ⇌ R total + H+ + L-2-Amino acid  (cytosol)
   Genes: WP_001277801.1

145. 6-carboxyhexanoate-CoA ligase, EC 6.2.1.14
   ATP + CoA + Pimelate → AMP + Pimeloyl-CoA + Diphosphate  (cytosol)

146. diacylglycerol kinase (n-C12:0), EC 2.7.1.107
   1,2-Diacyl-sn-glycerol (didodecanoyl, n-C12:0) + ATP → ADP + H+ + 1,2-didodecanoyl-sn-glycerol 3-phosphate  (cytosol)
   Genes: WP_000002907.1 or AK820_RS25615

147. diacylglycerol kinase (n-C14:0), EC 2.7.1.107
   1,2-Diacyl-sn-glycerol (ditetradecanoyl, n-C14:0) + ATP → ADP + H+ + 1,2-ditetradecanoyl-sn-glycerol 3-phosphate  (cytosol)
   Genes: AK820_RS25615 or WP_000002907.1

148. diacylglycerol kinase (n-C14:1), EC 2.7.1.107
   1,2-Diacyl-sn-glycerol (ditetradec-7-enoyl, n-C14:1) + ATP → ADP + H+ + 1,2-ditetradec-7-enoyl-sn-glycerol 3-phosphate  (cytosol)
   Genes: AK820_RS25615 or WP_000002907.1

149. diacylglycerol kinase (n-C16:0), EC 2.7.1.107
   1,2-Diacyl-sn-glycerol (dihexadecanoyl, n-C16:0) + ATP → ADP + H+ + 1,2-dihexadecanoyl-sn-glycerol 3-phosphate  (cytosol)
   Genes: AK820_RS25615 or WP_000002907.1

150. diacylglycerol kinase (n-C16:1), EC 2.7.1.107
   1,2-Diacyl-sn-glycerol (dihexadec-9-enoyl, n-C16:1) + ATP → ADP + H+ + 1,2-dihexadec-9-enoyl-sn-glycerol 3-phosphate  (cytosol)
   Genes: WP_000002907.1 or AK820_RS25615

151. diacylglycerol kinase (n-C18:0), EC 2.7.1.107
   1,2-Diacyl-sn-glycerol (dioctadecanoyl, n-C18:0) + ATP → ADP + H+ + 1,2-dioctadecanoyl-sn-glycerol 3-phosphate  (cytosol)
   Genes: WP_000002907.1 or AK820_RS25615

152. diacylglycerol kinase (n-C18:1), EC 2.7.1.107
   1,2-Diacyl-sn-glycerol (dioctadec-11-enoyl, n-C18:1) + ATP → ADP + H+ + 1,2-dioctadec-11-enoyl-sn-glycerol 3-phosphate  (cytosol)
   Genes: WP_000002907.1 or AK820_RS25615

153. Ethanolamine-Phosphate Cytidylyltransferase, EC 2.7.7.14
   (2-Aminoethyl)phosphonate + CTP + H+ → CMP-2-aminoethylphosphonate + Diphosphate  (cytosol)
   Genes: AK820_RS04860

154. Glycerophosphodiester Phosphodiesterase (Glycerophosphocholine), EC 3.1.4.2, 3.1.4.46
   sn-Glycero-3-phosphocholine + H2O → Choline + Glycerol 3-phosphate + H+  (cytosol)
   Genes: (WP_000073609.1 or WP_000779084.1 or AK820_RS21890) or AK820_RS15435

155. Choline dehydrogenase (NADP)
   Choline + NADP+ ⇌ betaine aldehyde + H+ + NADPH  (cytosol)
   Genes: AK820_RS22835 or AK820_RS09035 or AK820_RS26895 or AK820_RS03385 or AK820_RS00880 or AK820_RS24705 or AK820_RS10465 or WP_000737352.1 or WP_000061766.1 or WP_001386983.1

156. Phosphatidylcholine:Sterol O-Acyltransferase, EC 2.3.1.43
   cholesterol + Phosphatidylcholine → lysophosphatidylcholine + cholesterol ester  (cytosol)
   Genes: WP_000524972.1 or AK820_RS05865 or WP_000118840.1

157. Lysolecithin 2,3-acylmutase
   2-Acyl-Sn-Glycero-3-Phosphocholine ⇌ lysophosphatidylcholine  (cytosol)
   Genes: AK820_RS20585 or WP_000071141.1

158. anteisoheptadecanoyl-Diacylglycerol kinase, EC 2.7.1.107
   1,2-Dianteisoheptadecanoyl-sn-glycerol + ATP → ADP + H+ + 1,2-dianteisoheptadecanoyl-sn-glycerol 3-phosphate (14-methyl-hexadecanoyl, anteiso-C17)  (cytosol)
   Genes: AK820_RS25615 or WP_000002907.1

159. anteisopentadecanoyl-Diacylglycerol kinase, EC 2.7.1.107
   1,2-Dianteisopentadecanoyl-sn-glycerol + ATP → ADP + H+ + 1,2-dianteisopentadecanoyl-sn-glycerol 3-phosphate (12-methyl-tetradecanoyl, anteiso-C15)  (cytosol)
   Genes: AK820_RS25615 or WP_000002907.1

160. isoheptadecanoyl-Diacylglycerol kinase, EC 2.7.1.107
   1,2-Diisoheptadecanoyl-sn-glycerol + ATP → ADP + H+ + 1,2-diisoheptadecanoyl-sn-glycerol 3-phosphate (15-methyl-hexadecanoyl, iso-C17)  (cytosol)
   Genes: WP_000002907.1 or AK820_RS25615

161. isohexadecanoyl-Diacylglycerol kinase, EC 2.7.1.107
   1,2-Diisohexadecanoyl-sn-glycerol + ATP → ADP + H+ + 1,2-diisohexadecanoyl-sn-glycerol 3-phosphate (14-methyl-pentadecanoyl, iso-C16)  (cytosol)
   Genes: AK820_RS25615 or WP_000002907.1

162. isopentadecanoyl-Diacylglycerol kinase, EC 2.7.1.107
   1,2-Diisopentadecanoyl-sn-glycerol + ATP → ADP + H+ + 1,2-diisopentadecanoyl-sn-glycerol 3-phosphate (13-methyl-tetradecanoyl, iso-C15)  (cytosol)
   Genes: WP_000002907.1 or AK820_RS25615

163. isotetradecanoyl-Diacylglycerol kinase, EC 2.7.1.107
   1,2-Diisotetradecanoyl-sn-glycerol + ATP → ADP + H+ + 1,2-diisotetradecanoyl-sn-glycerol 3-phosphate (12-methyl-tridecanoyl, iso-C14)  (cytosol)
   Genes: AK820_RS25615 or WP_000002907.1

164. Lysophospholipase L1 (2-acylglycerophosphoethanolamine, n-C12:0), EC 3.1.1.5
   1-Acyl-sn-glycero-3-phosphoethanolamine (n-C12:0) + H2O → laurate + sn-Glycero-3-phosphoethanolamine + H+  (cytosol)
   Genes: WP_000487654.1 or AK820_RS24430

165. Glycerophosphodiester phosphodiesterase (Glycerophosphoethanolamine), EC 3.1.4.46
   sn-Glycero-3-phosphoethanolamine + H2O → Ethanolamine + Glycerol 3-phosphate + H+  (cytosol)
   Genes: (WP_000073609.1 or WP_000779084.1 or AK820_RS21890) or AK820_RS15435

166. Lysophospholipase L1 (2-acylglycerophosphoethanolamine, n-C14:0), EC 3.1.1.5
   1-Acyl-sn-glycero-3-phosphoethanolamine (n-C14:0) + H2O → sn-Glycero-3-phosphoethanolamine + H+ + tetradecanoate (n-C14:0)  (cytosol)
   Genes: WP_000487654.1 or AK820_RS24430

167. Lysophospholipase L1 (2-acylglycerophosphoethanolamine, n-C14:1), EC 3.1.1.5
   1-Acyl-sn-glycero-3-phosphoethanolamine (n-C14:1) + H2O → sn-Glycero-3-phosphoethanolamine + H+ + tetradecenoate (n-C14:1)  (cytosol)
   Genes: WP_000487654.1 or AK820_RS24430

168. Lysophospholipase L1 (2-acylglycerophosphoethanolamine, n-C16:0), EC 3.1.1.5
   1-Acyl-sn-glycero-3-phosphoethanolamine (n-C16:0) + H2O → sn-Glycero-3-phosphoethanolamine + H+ + Hexadecanoate (n-C16:0)  (cytosol)
   Genes: WP_000487654.1 or AK820_RS24430

169. Lysophospholipase L1 (2-acylglycerophosphoethanolamine, n-C16:1), EC 3.1.1.5
   1-Acyl-sn-glycero-3-phosphoethanolamine (n-C16:1) + H2O → sn-Glycero-3-phosphoethanolamine + H+ + Hexadecenoate (n-C16:1)  (cytosol)
   Genes: WP_000487654.1 or AK820_RS24430

170. Lysophospholipase L1 (2-acylglycerophosphoethanolamine, n-C18:0), EC 3.1.1.5
   1-Acyl-sn-glycero-3-phosphoethanolamine (n-C18:0) + H2O → sn-Glycero-3-phosphoethanolamine + H+ + octadecanoate (n-C18:0)  (cytosol)
   Genes: AK820_RS24430 or WP_000487654.1

171. Lysophospholipase L1 (2-acylglycerophosphoethanolamine, n-C18:1), EC 3.1.1.5
   1-Acyl-sn-glycero-3-phosphoethanolamine (n-C18:1) + H2O → sn-Glycero-3-phosphoethanolamine + H+ + octadecenoate (n-C18:1)  (cytosol)
   Genes: WP_000487654.1 or AK820_RS24430

172. Lysophospholipase L1 (2-acylglycerophosphoglycerol, n-C12:0), EC 3.1.1.5
   1-Acyl-sn-glycero-3-phosphoglycerol (n-C12:0) + H2O → laurate + Glycerophosphoglycerol + H+  (cytosol)
   Genes: AK820_RS24430 or WP_000487654.1

173. Glycerophosphodiester phosphodiesterase (Glycerophosphoglycerol), EC 3.1.4.46
   Glycerophosphoglycerol + H2O → Glycerol 3-phosphate + Glycerol + H+  (cytosol)
   Genes: (WP_000073609.1 or WP_000779084.1 or AK820_RS21890) or AK820_RS15435

174. Lysophospholipase L1 (2-acylglycerophosphoglycerol, n-C14:0), EC 3.1.1.5
   1-Acyl-sn-glycero-3-phosphoglycerol (n-C14:0) + H2O → Glycerophosphoglycerol + H+ + tetradecanoate (n-C14:0)  (cytosol)
   Genes: WP_000487654.1 or AK820_RS24430

175. Lysophospholipase L1 (2-acylglycerophosphoglycerol, n-C14:1), EC 3.1.1.5
   1-Acyl-sn-glycero-3-phosphoglycerol (n-C14:1) + H2O → Glycerophosphoglycerol + H+ + tetradecenoate (n-C14:1)  (cytosol)
   Genes: AK820_RS24430 or WP_000487654.1

176. Lysophospholipase L1 (2-acylglycerophosphoglycerol, n-C16:0), EC 3.1.1.5
   1-Acyl-sn-glycero-3-phosphoglycerol (n-C16:0) + H2O → Glycerophosphoglycerol + H+ + Hexadecanoate (n-C16:0)  (cytosol)
   Genes: AK820_RS24430 or WP_000487654.1

177. Lysophospholipase L1 (2-acylglycerophosphoglycerol, n-C16:1), EC 3.1.1.5
   1-Acyl-sn-glycero-3-phosphoglycerol (n-C16:1) + H2O → Glycerophosphoglycerol + H+ + Hexadecenoate (n-C16:1)  (cytosol)
   Genes: AK820_RS24430 or WP_000487654.1

178. Lysophospholipase L1 (2-acylglycerophosphoglycerol, n-C18:0), EC 3.1.1.5
   1-Acyl-sn-glycero-3-phosphoglycerol (n-C18:0) + H2O → Glycerophosphoglycerol + H+ + octadecanoate (n-C18:0)  (cytosol)
   Genes: WP_000487654.1 or AK820_RS24430

179. Lysophospholipase L1 (2-acylglycerophosphoglycerol, n-C18:1), EC 3.1.1.5
   1-Acyl-sn-glycero-3-phosphoglycerol (n-C18:1) + H2O → Glycerophosphoglycerol + H+ + octadecenoate (n-C18:1)  (cytosol)
   Genes: AK820_RS24430 or WP_000487654.1

180. Lysophospholipase L2 (2-acylglycerophosphotidate, n-C12:0), EC 3.1.1.5
   2-dodecanoyl-sn-glycerol 3-phosphate + H2O → laurate + Glycerol 3-phosphate + 2 H+  (cytosol)
   Genes: AK820_RS24430 or WP_000487654.1

181. Lysophospholipase L2 (2-acylglycerophosphotidate, n-C14:0), EC 3.1.1.5
   2-tetradecanoyl-sn-glycerol 3-phosphate + H2O → Glycerol 3-phosphate + 2 H+ + tetradecanoate (n-C14:0)  (cytosol)
   Genes: AK820_RS24430 or WP_000487654.1

182. Lysophospholipase L2 (2-acylglycerophosphotidate, n-C14:1), EC 3.1.1.5
   2-tetradec-7-enoyl-sn-glycerol 3-phosphate + H2O → Glycerol 3-phosphate + 2 H+ + tetradecenoate (n-C14:1)  (cytosol)
   Genes: WP_000487654.1 or AK820_RS24430

183. Lysophospholipase L2 (2-acylglycerophosphotidate, n-C16:0), EC 3.1.1.5
   2-hexadecanoyl-sn-glycerol 3-phosphate + H2O → Glycerol 3-phosphate + 2 H+ + Hexadecanoate (n-C16:0)  (cytosol)
   Genes: WP_000487654.1 or AK820_RS24430

184. Lysophospholipase L2 (2-acylglycerophosphotidate, n-C16:1), EC 3.1.1.5
   2-hexadec-9-enoyl-sn-glycerol 3-phosphate + H2O → Glycerol 3-phosphate + 2 H+ + Hexadecenoate (n-C16:1)  (cytosol)
   Genes: WP_000487654.1 or AK820_RS24430

185. Lysophospholipase L2 (2-acylglycerophosphotidate, n-C18:0), EC 3.1.1.5
   2-octadecanoyl-sn-glycerol 3-phosphate + H2O → Glycerol 3-phosphate + 2 H+ + octadecanoate (n-C18:0)  (cytosol)
   Genes: AK820_RS24430 or WP_000487654.1

186. Lysophospholipase L2 (2-acylglycerophosphotidate, n-C18:1), EC 3.1.1.5
   2-octadec-11-enoyl-sn-glycerol 3-phosphate + H2O → Glycerol 3-phosphate + 2 H+ + octadecenoate (n-C18:1)  (cytosol)
   Genes: AK820_RS24430 or WP_000487654.1

187. Lysophospholipase L2 (2-acylglycerophosphoethanolamine, n-C12:0), EC 3.1.1.5
   2-Acyl-sn-glycero-3-phosphoethanolamine (n-C12:0) + H2O → laurate + sn-Glycero-3-phosphoethanolamine + H+  (cytosol)
   Genes: WP_000487654.1 or AK820_RS24430

188. Lysophospholipase L2 (2-acylglycerophosphoethanolamine, n-C14:0), EC 3.1.1.5
   2-Acyl-sn-glycero-3-phosphoethanolamine (n-C14:0) + H2O → sn-Glycero-3-phosphoethanolamine + H+ + tetradecanoate (n-C14:0)  (cytosol)
   Genes: AK820_RS24430 or WP_000487654.1

189. Lysophospholipase L2 (2-acylglycerophosphoethanolamine, n-C14:1), EC 3.1.1.5
   2-Acyl-sn-glycero-3-phosphoethanolamine (n-C14:1) + H2O → sn-Glycero-3-phosphoethanolamine + H+ + tetradecenoate (n-C14:1)  (cytosol)
   Genes: WP_000487654.1 or AK820_RS24430

190. Lysophospholipase L2 (2-acylglycerophosphoethanolamine, n-C16:0), EC 3.1.1.5
   2-Acyl-sn-glycero-3-phosphoethanolamine (n-C16:0) + H2O → sn-Glycero-3-phosphoethanolamine + H+ + Hexadecanoate (n-C16:0)  (cytosol)
   Genes: WP_000487654.1 or AK820_RS24430

191. Lysophospholipase L2 (2-acylglycerophosphoethanolamine, n-C16:1), EC 3.1.1.5
   2-Acyl-sn-glycero-3-phosphoethanolamine (n-C16:1) + H2O → sn-Glycero-3-phosphoethanolamine + H+ + Hexadecenoate (n-C16:1)  (cytosol)
   Genes: WP_000487654.1 or AK820_RS24430

192. Lysophospholipase L2 (2-acylglycerophosphoethanolamine, n-C18:0), EC 3.1.1.5
   2-Acyl-sn-glycero-3-phosphoethanolamine (n-C18:0) + H2O → sn-Glycero-3-phosphoethanolamine + H+ + octadecanoate (n-C18:0)  (cytosol)
   Genes: AK820_RS24430 or WP_000487654.1

193. Lysophospholipase L2 (2-acylglycerophosphoethanolamine, n-C18:1), EC 3.1.1.5
   2-Acyl-sn-glycero-3-phosphoethanolamine (n-C18:1) + H2O → sn-Glycero-3-phosphoethanolamine + H+ + octadecenoate (n-C18:1)  (cytosol)
   Genes: AK820_RS24430 or WP_000487654.1

194. Lysophospholipase L2 (2-acylglycerophosphoglycerol, n-C12:0), EC 3.1.1.5
   2-Acyl-sn-glycero-3-phosphoglycerol (n-C12:0) + H2O → laurate + Glycerophosphoglycerol + H+  (cytosol)
   Genes: WP_000487654.1 or AK820_RS24430

195. Lysophospholipase L2 (2-acylglycerophosphoglycerol, n-C14:0), EC 3.1.1.5
   2-Acyl-sn-glycero-3-phosphoglycerol (n-C14:0) + H2O → Glycerophosphoglycerol + H+ + tetradecanoate (n-C14:0)  (cytosol)
   Genes: AK820_RS24430 or WP_000487654.1

196. Lysophospholipase L2 (2-acylglycerophosphoglycerol, n-C14:1), EC 3.1.1.5
   2-Acyl-sn-glycero-3-phosphoglycerol (n-C14:1) + H2O → Glycerophosphoglycerol + H+ + tetradecenoate (n-C14:1)  (cytosol)
   Genes: AK820_RS24430 or WP_000487654.1

197. Lysophospholipase L2 (2-acylglycerophosphoglycerol, n-C16:0), EC 3.1.1.5
   2-Acyl-sn-glycero-3-phosphoglycerol (n-C16:0) + H2O → Glycerophosphoglycerol + H+ + Hexadecanoate (n-C16:0)  (cytosol)
   Genes: AK820_RS24430 or WP_000487654.1

198. Lysophospholipase L2 (2-acylglycerophosphoglycerol, n-C16:1), EC 3.1.1.5
   2-Acyl-sn-glycero-3-phosphoglycerol (n-C16:1) + H2O → Glycerophosphoglycerol + H+ + Hexadecenoate (n-C16:1)  (cytosol)
   Genes: AK820_RS24430 or WP_000487654.1

199. Lysophospholipase L2 (2-acylglycerophosphoglycerol, n-C18:0), EC 3.1.1.5
   2-Acyl-sn-glycero-3-phosphoglycerol (n-C18:0) + H2O → Glycerophosphoglycerol + H+ + octadecanoate (n-C18:0)  (cytosol)
   Genes: AK820_RS24430 or WP_000487654.1

200. Lysophospholipase L2 (2-acylglycerophosphoglycerol, n-C18:1), EC 3.1.1.5
   2-Acyl-sn-glycero-3-phosphoglycerol (n-C18:1) + H2O → Glycerophosphoglycerol + H+ + octadecenoate (n-C18:1)  (cytosol)
   Genes: AK820_RS24430 or WP_000487654.1

201. Serine-phosphoethanolamine ethanolaminephosphohydrolase
   H2O + Serine phosphoethanolamine ⇌ O-phosphonatoethanaminium(1-) + H+ + L-serine  (cytosol)
   Genes: AK820_RS19830

202. Phosphoethanolamine Cytidyltransferase, EC 2.7.7.14
   CTP + O-phosphonatoethanaminium(1-) + H+ → CDP-ethanolamine(1-) + Diphosphate  (cytosol)
   Genes: AK820_RS04860

203. Alkyl Acylglycerol Phosphoethanolamine Transferase
   1-alkyl 2-acylglycerol + CDP-ethanolamine(1-) + H+ → 1-alkyl 2-acylglycerol 3-phosphoethanolamine + CMP + H2O  (cytosol)
   Genes: WP_000964131.1 or AK820_RS02135

204. S-Adenosyl-L-Methionine:Ethanolamine-Phosphate N-Methyltransferase, EC 2.1.1.103
   S-Adenosyl-L-methionine + O-phosphonatoethanaminium(1-) ⇌ N-methylethanolaminium phosphate(1-) + S-Adenosyl-L-homocysteine + H+  (cytosol)
   Genes: WP_000139040.1

205. CTP:N-methylethanolamine-phosphate cytidylyltransferase
   N-methylethanolaminium phosphate(1-) + CTP + H+ ⇌ CDP-N-methylethanolamine + Diphosphate  (cytosol)
   Genes: WP_000246138.1 or AK820_RS17820

Subsystem: Glycerophospholipid metabolism